Transport, Glycosomal in Helicobacter pylori 26695
Subsystem of bigg_iIT341-sbml3 (dengxiao01/model_contorl), a genome-scale metabolic model of Helicobacter pylori 26695. It holds 1 reaction.
The model file names no subsystems; reactions are grouped by the subsystem or pathway that their identifiers have in BiGG, VMH, KEGG or MetaCyc, so a group may be only a fragment of its pathway.

Boundary reactions, extracellular region, leaves the system: (S)-malate.